Alternate Carbon Metabolism in Lactobacillus amylovorus 30SC
Subsystem of EMBL GEMs Lactobacillus amylovorus 30SC, a genome-scale metabolic model of Lactobacillus amylovorus 30SC. It holds 57 reactions and 42 genes.
The model file names no subsystems; reactions are grouped by the subsystem or pathway that their identifiers have in BiGG, VMH, KEGG or MetaCyc, so a group may be only a fragment of its pathway.

1. S-Propane-1,2-diol facilitated transport
   (S)-Propane-1,2-diol [extracellular space] ⇌ (S)-Propane-1,2-diol [cytosol]

2. Arbutin 6-phosphate glucohydrolase, EC 3.2.1.86
   Arbutin 6-phosphate + H2O → D-Glucose 6-phosphate + Hydroquinone  (cytosol)
   Genes: WP_013641441.1

3. Phosphoglucomutase, EC 5.4.2.5
   D-Glucose 1-phosphate ⇌ D-Glucose 6-phosphate  (cytosol)
   Genes: WP_013641686.1

4. Adenosine hydrolase, EC 3.2.2.8
   Adenosine + H2O → Adenine + D-Ribose  (cytosol)
   Genes: WP_013641625.1

5. Ribokinase, EC 2.7.1.15
   ATP + D-Ribose → ADP + H+ + Alpha-D-Ribose 5-phosphate  (cytosol)
   Genes: WP_013437401.1

6. Ribose 5-phosphate phosphatase
   H2O + Alpha-D-Ribose 5-phosphate → Phosphate + D-Ribose  (cytosol)
   Genes: WP_013437407.1 or WP_013438057.1

7. N-acetyl-D-mannosamine kinase, EC 2.7.1.60
   N-Acetyl-D-mannosamine + ATP → N-Acetyl-D-mannosamine 6-phosphate + ADP + H+  (cytosol)
   Genes: WP_013437480.1

8. N-acetylmannosamine 6-phosphate epimerase, EC 5.1.3.9
   N-Acetyl-D-mannosamine 6-phosphate ⇌ N-Acetyl-D-glucosamine 6-phosphate  (cytosol)
   Genes: WP_013642428.1

9. N-acetylglucosamine-6-phosphate deacetylase, EC 3.5.1.25
   N-Acetyl-D-glucosamine 6-phosphate + H2O → Acetate + D-Glucosamine 6-phosphate  (cytosol)
   Genes: WP_013436988.1

10. Glucosamine-6-phosphate deaminase, EC 3.5.99.6
   D-Glucosamine 6-phosphate + H2O → D-Fructose 6-phosphate + Ammonium  (cytosol)
   Genes: WP_013642586.1

11. D-fructose 6-phosphate phosphatase
   D-Fructose 6-phosphate + H2O → D-Fructose + Phosphate  (cytosol)
   Genes: WP_013437407.1 or WP_013438057.1

12. Hexokinase (D-fructose:ATP), EC 2.7.1.4
   ATP + D-Fructose → ADP + D-Fructose 6-phosphate + H+  (cytosol)
   Genes: WP_013641319.1

13. Mannitol-1-phosphate 5-dehydrogenase, EC 1.1.1.17
   D-Mannitol 1-phosphate + NAD+ ⇌ D-Fructose 6-phosphate + H+ + NADH  (cytosol)
   Genes: WP_013437287.1

14. Mannose-6-phosphate isomerase, EC 5.3.1.8
   D-Mannose 6-phosphate ⇌ D-Fructose 6-phosphate  (cytosol)
   Genes: WP_013641704.1

15. L-fucose isomerase, EC 5.3.1.3
   D Arabinose ⇌ D-Ribulose  (cytosol)
   Genes: WP_013437228.1

16. Arginine deiminase, EC 3.5.3.6
   L-Arginine + H2O → L-Citrulline + Ammonium  (cytosol)
   Genes: WP_013642114.1

17. 6-phospho-beta-glucosidase
   H2O + 6pgg c → D-Glucose 6-phosphate + D-Glucose  (cytosol)
   Genes: WP_013641441.1

18. Cytidine hydrolase, EC 3.2.2.8
   Cytidine + H2O → Cytosine + D-Ribose  (cytosol)
   Genes: WP_013641625.1

19. Deoxyribokinase, EC 2.7.1.15
   ATP + Deoxyribose → 2-Deoxy-D-ribose 5-phosphate + ADP + H+  (cytosol)
   Genes: WP_013437401.1

20. Phosphopentomutase 2 (deoxyribose), EC 5.4.2.7
   2-Deoxy-D-ribose 1-phosphate ⇌ 2-Deoxy-D-ribose 5-phosphate  (cytosol)

21. Beta-fructofuranosidase, EC 3.2.1.26
   H2O + Sucrose 6-phosphate → D-Fructose + D-Glucose 6-phosphate  (cytosol)
   Genes: WP_013437217.1 or WP_013642416.1

22. Fructose-1-phosphate kinase, EC 2.7.1.56
   ATP + D-Fructose 1-phosphate → ADP + D-Fructose 1,6-bisphosphate + H+  (cytosol)
   Genes: WP_013438658.1

23. Galactonate dehydratase, EC 4.2.1.6
   D-Galactonate → 2-Dehydro-3-deoxy-D-galactonate + H2O  (cytosol)
   Genes: WP_013642600.1

24. 2-dehydro-3-deoxygalactonokinase, EC 2.7.1.58
   2-Dehydro-3-deoxy-D-galactonate + ATP → 2-Dehydro-3-deoxy-D-galactonate 6-phosphate + ADP + H+  (cytosol)

25. 2-dehydro-3-deoxy-6-phosphogalactonate aldolase, EC 4.1.2.55
   2-Dehydro-3-deoxy-D-galactonate 6-phosphate ⇌ Glyceraldehyde 3-phosphate + Pyruvate  (cytosol)

26. Tagatose-bisphosphate aldolase, EC 4.1.2.40
   D-Tagatose 1,6-biphosphate ⇌ Dihydroxyacetone phosphate + Glyceraldehyde 3-phosphate  (cytosol)

27. Glycerol-3-phosphate dehydrogenase (NADP), EC 1.1.1.94
   Glycerol 3-phosphate + NADP+ ⇌ Dihydroxyacetone phosphate + H+ + NADPH  (cytosol)
   Genes: WP_013641660.1

28. Aldose-1-epimerase, EC 5.1.3.3
   Beta D-Galactose → D-Galactose  (periplasm)
   Genes: WP_013437160.1 or WP_013642257.1

29. A-galactosidase (melibiose), EC 3.2.1.22
   H2O + Melibiose → D-Galactose + D-Glucose  (cytosol)
   Genes: WP_013641664.1 or WP_013642253.1 or WP_013642514.1

30. Galactokinase, EC 2.7.1.6
   ATP + D-Galactose ⇌ ADP + Alpha-D-Galactose 1-phosphate + H+  (cytosol)
   Genes: WP_013642259.1

31. Galactitol-1-phosphate dehydrogenase, EC 1.1.1.251, 1.1.1.
   Galactitol 1-phosphate + NAD+ ⇌ H+ + NADH + D-Tagatose 6-phosphate  (cytosol)

32. Phosphofructokinase, EC 2.7.1.56
   ATP + D-Tagatose 6-phosphate → ADP + H+ + D-Tagatose 1,6-biphosphate  (cytosol)
   Genes: WP_013437764.1

33. Gluconokinase, EC 2.7.1.12
   ATP + D-Gluconate → 6-Phospho-D-gluconate + ADP + H+  (cytosol)
   Genes: WP_013641498.1

34. Hydroxypyruvate reductase (NADH), EC 1.1.1.81
   H+ + Hydroxypyruvate + NADH → (R)-Glycerate + NAD+  (cytosol)
   Genes: WP_013641816.1

35. Ketoinositol reductase
   Myo-Inositol + NADP+ ⇌ H+ + NADPH + 2-Inosose  (cytosol)

36. B-galactosidase, EC 3.2.1.23
   H2O + Lactose → D-Galactose + D-Glucose  (cytosol)
   Genes: WP_013642264.1 or WP_013642267.1

37. Maltodextrin glucosidase (maltoheptaose), EC 3.2.1.20
   H2O + Maltoheptaose → D-Glucose + Maltohexaose  (cytosol)
   Genes: WP_013438719.1 or WP_013641453.1 or WP_013641664.1 or WP_013642514.1

38. Maltodextrin glucosidase (maltohexaose), EC 3.2.1.20
   H2O + Maltohexaose → D-Glucose + Maltopentaose  (cytosol)
   Genes: WP_013438719.1 or WP_013641453.1 or WP_013641664.1 or WP_013642514.1

39. Maltodextrin glucosidase (maltopentaose), EC 3.2.1.74
   H2O + Maltopentaose → D-Glucose + Maltotetraose  (cytosol)
   Genes: WP_013438719.1 or WP_013641453.1 or WP_013641664.1 or WP_013642514.1

40. Maltodextrin glucosidase (maltotetraose)
   H2O + Maltotetraose → D-Glucose + Maltotriose  (cytosol)
   Genes: WP_013438719.1 or WP_013641453.1 or WP_013641664.1 or WP_013642514.1

41. Maltodextrin glucosidase (maltotriose), EC 3.2.1.20
   H2O + Maltotriose → D-Glucose + Maltose  (cytosol)
   Genes: WP_013438719.1 or WP_013641453.1 or WP_013641664.1 or WP_013642514.1

42. Phosphoglycolate phosphatase, EC 3.1.3.18
   2-Phosphoglycolate + H2O → Glycolate + Phosphate  (cytosol)
   Genes: WP_013641718.1

43. Phosphomannomutase, EC 5.4.2.8
   D-Mannose 1-phosphate ⇌ D-Mannose 6-phosphate  (cytosol)
   Genes: WP_013437490.1

44. Mannose 6-phosphate phosphatase
   H2O + D-Mannose 6-phosphate → D-Mannose + Phosphate  (cytosol)
   Genes: WP_013437407.1 or WP_013438057.1

45. Hexokinase (D-mannose:ATP), EC 2.7.1.7
   ATP + D-Mannose → ADP + H+ + D-Mannose 6-phosphate  (cytosol)

46. Sucrose hydrolyzing enzyme, EC 3.2.1.48
   H2O + Sucrose → D-Fructose + D-Glucose  (cytosol)
   Genes: WP_013437217.1 or WP_013641453.1 or WP_013642416.1

47. Trehalose-6-phosphate hydrolase, EC 3.2.1.93
   H2O + Alpha,alpha'-Trehalose 6-phosphate → D-Glucose 6-phosphate + D-Glucose  (cytosol)
   Genes: WP_013641453.1 or WP_013642540.1

48. Alpha,alpha-trehalase (periplasm), EC 3.2.1.28
   H2O + Trehalose → 2 D-Glucose  (periplasm)

49. UDPglucose 4-epimerase, EC 5.1.3.2
   UDPglucose ⇌ UDPgalactose  (cytosol)
   Genes: WP_013438365.1

50. Uridine hydrolase, EC 3.2.2.3
   H2O + Uridine → D-Ribose + Uracil  (cytosol)
   Genes: WP_013641625.1

51. Acetate-CoA ligase (ADP-forming), EC 6.2.1.13
   ATP + CoA + Propionate (n-C3:0) → ADP + Phosphate + Propanoyl-CoA  (cytosol)

52. Phosphate acetyltransferase, EC 2.3.1.8
   Phosphate + Propanoyl-CoA → CoA + Propanoyl phosphate  (cytosol)
   Genes: WP_049770873.1

53. Propionate kinase, EC 2.7.2.15
   ADP + Propanoyl phosphate ⇌ ATP + Propionate (n-C3:0)  (cytosol)
   Genes: WP_013641701.1

54. Formyl-CoA Transferase, EC 2.8.3.16
   Formyl-CoA + Oxalate ⇌ Formate + Oxalyl-CoA  (cytosol)
   Genes: WP_013437211.1

55. Oxalyl-CoA decarboxylase, EC 4.1.1.8
   H+ + Oxalyl-CoA → CO2 + Formyl-CoA  (cytosol)
   Genes: WP_013437212.1

56. Glycerol-3-phosphatase, EC 3.1.3.21
   Glycerol 3-phosphate + H2O → Glycerol + Phosphate  (cytosol)
   Genes: WP_013437407.1 or WP_013438057.1

57. Glycerol kinase, EC 2.7.1.30
   ATP + Glycerol → ADP + Glycerol 3-phosphate + H+  (cytosol)
   Genes: WP_013642546.1

Genes: WP_013641441.1, WP_013641625.1, WP_013436988.1, WP_013642428.1, WP_013437480.1, WP_013437228.1, WP_013642114.1, WP_013437401.1, WP_013437407.1, WP_013438057.1, WP_013437217.1, WP_013642416.1, WP_013437211.1, WP_013438658.1, WP_013641660.1, WP_013642586.1, WP_013642600.1, WP_013642259.1, WP_013437160.1, WP_013642257.1, WP_013641664.1, WP_013642253.1, WP_013642514.1, WP_013642546.1, WP_013641498.1, WP_013641319.1, WP_013641816.1, WP_013642264.1, WP_013642267.1, WP_013437287.1, WP_013641704.1, WP_013438719.1, WP_013641453.1, WP_013437212.1, WP_013437764.1, WP_013641718.1, WP_013641686.1, WP_013437490.1, WP_013641701.1, WP_049770873.1, WP_013642540.1, WP_013438365.1